D-Alanine metabolism in Actinobacillus succinogenes 130Z
Subsystem of KBase model GCF_000017245.1, a genome-scale metabolic model of Actinobacillus succinogenes 130Z. It holds 3 reactions and 1 gene.
The model file names no subsystems; reactions are grouped by the subsystem or pathway that their identifiers have in BiGG, VMH, KEGG or MetaCyc, so a group may be only a fragment of its pathway.

1. alanine racemase, EC 5.1.1.1
   L-Alanine <-> D-Alanine  (cytosol)
   Genes: ASUC_RS07435

2. D-AlanineD-Alanine ligase (ADP-forming), EC 6.3.2.4
   ATP + 2 D-Alanine -> ADP + Phosphate + H+ + Ala-Ala  (cytosol)

3. D-Alanine:2-oxoglutarate aminotransferase, EC 2.6.1.21
   Pyruvate + D-Glutamate -> 2-Oxoglutarate + D-Alanine  (cytosol)